One subsystem of 1196180.3 (emmamglass/PATHGENN), a genome-scale metabolic model of Listeria monocytogenes serotype 1/2a str. 02-5993: 11 reactions and 13 genes.
The model file names no subsystems; reactions are grouped by the subsystem or pathway that their identifiers have in BiGG, VMH, KEGG or MetaCyc, so a group may be only a fragment of its pathway.
Identifiers like eoc:CE10_0721 are KEGG genes, often of other species, which seem to stand in for this genome's matching genes.

reaction | equation | compartment | EC | gene rule | PMID
4-imidazolone-5-propanoate amidohydrolase | 4-Imidazolone-5-propanoate + H2O -> N-Formimino-L-glutamate | cytosol | 3.5.2.7 | eoc:CE10_0721 | -
Phosphoribosyladenosine Triphosphate:Pyrophosphate Phosphoribosyltransferase | ATP + PRPP -> PPi + H+ + Phosphoribosyl-ATP | cytosol | 2.4.2.17 | lmn:LM5578_0597 or lmo:lmo0568 | -
Phosphoribosyl-Atp Pyrophosphatase | Phosphoribosyl-ATP + H2O -> Phosphoribosyl-AMP + PPi + 2 H+ | cytosol | 3.6.1.31 | lmo:lmo0561 | -
1-(5-phospho-D-ribosyl)-AMP 1,6-hydrolase | H2O + Phosphoribosyl-AMP <-> phosphoribosylformiminoaicar-phosphate | cytosol | 3.5.4.19 | lmo:lmo0562 | -
1-(5-Phosphoribosyl)-5-[(5-Phosphoribosylamino)Methylideneamino]Imidazole-4-Carboxamide Ketol-Isomerase | phosphoribosylformiminoaicar-phosphate <-> phosphoribulosylformimino-AICAR-phosphate | cytosol | 5.3.1.16 | cbae:COR50_10460 or lmo:lmo0564 | -
GLUTAMIDOTRANS-RXN | L-Glutamine + phosphoribulosylformimino-AICAR-phosphate -> L-Glutamate + H+ + D-erythro-imidazol-glycerol-phosphate + AICAR | cytosol | 2.4.2.-, 4.1.3.-, 4.3.2.10 | lmn:LM5578_0591 or lmo:lmo0565 | -
5-Amino-2-oxopentanoate:2-oxoglutarate aminotransferase | L-Glutamate + imidazole acetol-phosphate <-> 2-Oxoglutarate + L-histidinol-phosphate | cytosol | 2.6.1.9 | lmn:LM5578_2126 | -
HISTIDPHOS-RXN | L-histidinol-phosphate + H2O -> Phosphate + L-Histidinol | cytosol | 3.1.3.15 | lmo:lmo0570 | -
Histidinol dehydrogenase | L-Histidinol + NAD <-> NADH + H+ + L-Histidinal | cytosol | 1.1.1.23 | lmo:lmo0567 | -
Histidinal dehydrogenase | L-Histidinal + H2O + NAD <-> L-Histidine + NADH + 2 H+ | cytosol | 1.1.1.23 | lmo:lmo0567 | -
D-erythro-1-(Imidazol-4-yl)glycerol 3-phosphate hydro-lyase | D-erythro-imidazol-glycerol-phosphate -> imidazole acetol-phosphate + H2O | cytosol | 4.2.1.19 | lmo:lmo0566 | -

Genes: lmo:lmo0567, cbae:COR50_10460, lmo:lmo0564, lmo:lmo0561, lmo:lmo0570, lmo:lmo0566, lmn:LM5578_0591, lmo:lmo0565, eoc:CE10_0721, lmo:lmo0562, lmn:LM5578_2126, lmn:LM5578_0597, lmo:lmo0568

Subsystem: Histidine metabolism